A KEGG organism pathway
Organism: Bacillus subtilis subsp. subtilis BSP1 (Prokaryotes > Bacteria > Bacilli > Bacillus)
Derived from the reference map by orthology, which does not show that the pathway is active here.

Reaction sequence 1
(1) D-Galactose <=> alpha-D-Galactose (R10619, EC 5.1.3.3). Catalysed by aldose 1-epimerase: A7A1_2418.
(2) alpha-D-Galactose => alpha-D-Galactose 1-phosphate. ATP + alpha-D-Galactose <=> ADP + alpha-D-Galactose 1-phosphate (R01092, EC 2.7.1.6). Catalysed by galactokinase: A7A1_2111.
(3) alpha-D-Galactose 1-phosphate + UDP-glucose <=> UDP-alpha-D-galactose + D-Glucose 1-phosphate. UDP-glucose + alpha-D-Galactose 1-phosphate <=> D-Glucose 1-phosphate + UDP-alpha-D-galactose (R00955, EC 2.7.7.12). Catalysed by UDPglucose--hexose-1-phosphate uridylyltransferase: A7A1_2112.
(4) UDP-alpha-D-galactose <=> UDP-glucose. UDP-glucose <=> UDP-alpha-D-galactose (R00291, EC 5.1.3.2). Catalysed by UDP-glucose 4-epimerase: A7A1_2041.

Further reactions
D-Tagatose 6-phosphate <=> D-Tagatose 1,6-bisphosphate. D-Tagatose 6-phosphate + ATP <=> D-Tagatose 1,6-bisphosphate + ADP (R03236, EC 2.7.1.11). Catalysed by 6-phosphofructokinase 1: A7A1_0762.
D-Tagatose 6-phosphate <=> D-Tagatose 1,6-bisphosphate. CTP + D-Tagatose 6-phosphate <=> CDP + D-Tagatose 1,6-bisphosphate (R03237, EC 2.7.1.11). Catalysed by 6-phosphofructokinase 1: A7A1_0762.
D-Tagatose 6-phosphate <=> D-Tagatose 1,6-bisphosphate. UTP + D-Tagatose 6-phosphate <=> UDP + D-Tagatose 1,6-bisphosphate (R03238, EC 2.7.1.11). Catalysed by 6-phosphofructokinase 1: A7A1_0762.
D-Tagatose 6-phosphate <=> D-Tagatose 1,6-bisphosphate. ITP + D-Tagatose 6-phosphate <=> IDP + D-Tagatose 1,6-bisphosphate (R03239, EC 2.7.1.11). Catalysed by 6-phosphofructokinase 1: A7A1_0762.
D-Galactose <=> D-Tagatose (R13545, EC 5.3.1.4). Catalysed by L-arabinose isomerase: A7A1_3167.
Lactose => alpha-D-Glucose + D-Galactose. Lactose + H2O <=> alpha-D-Glucose + D-Galactose (R01678, EC 3.2.1.23). Catalysed by beta-galactosidase: A7A1_1752.
alpha-D-Glucose <=> alpha-D-Glucose 6-phosphate. ATP + alpha-D-Glucose <=> ADP + alpha-D-Glucose 6-phosphate (R01786, EC 2.7.1.2). Catalysed by glucokinase: A7A1_3556.
Galactan => D-Galactose. Galactan + H2O <=> D-Galactose + Galactan (R01105, EC 3.2.1.23). Catalysed by beta-galactosidase: A7A1_1752; beta-galactosidase: A7A1_2632.
alpha-D-Galactosyl-(1->3)-1D-myo-inositol <=> D-Galactose + myo-Inositol. alpha-D-Galactosyl-(1->3)-1D-myo-inositol + H2O <=> myo-Inositol + D-Galactose (R01194, EC 3.2.1.22). Catalysed by alpha-galactosidase: A7A1_1646; alpha-galactosidase: A7A1_2768.
Raffinose => Sucrose. Raffinose + H2O <=> D-Galactose + Sucrose (R01103, EC 3.2.1.22). Catalysed by alpha-galactosidase: A7A1_1646; alpha-galactosidase: A7A1_2768.
Sucrose => D-Glucose + D-Fructose. Sucrose + H2O <=> D-Fructose + D-Glucose (R00801, EC 3.2.1.10, 3.2.1.20, 3.2.1.26). Catalysed by oligo-1,6-glucosidase: A7A1_1914, A7A1_2676; alpha-glucosidase: A7A1_2241; beta-fructofuranosidase: Sucrose-6-phosphate hydrolase (Sucrase (A7A1_0223).
Raffinose => Melibiose. Raffinose + H2O <=> Melibiose + D-Fructose (R02410, EC 3.2.1.26). Catalysed by beta-fructofuranosidase: Sucrose-6-phosphate hydrolase (Sucrase.
Melibiose => D-Galactose + D-Glucose. Melibiose + H2O <=> D-Galactose + D-Glucose (R01101, EC 3.2.1.22). Catalysed by alpha-galactosidase: A7A1_1646; alpha-galactosidase: A7A1_2768.
Stachyose => D-Galactose + Raffinose. Stachyose + H2O <=> Raffinose + D-Galactose (R03634, EC 3.2.1.22). Catalysed by alpha-galactosidase: A7A1_1646; alpha-galactosidase: A7A1_2768.
Stachyose => D-Gal alpha 1->6D-Gal alpha 1->6D-Glucose. Stachyose + H2O <=> D-Gal alpha 1->6D-Gal alpha 1->6D-Glucose + D-Fructose (R03635, EC 3.2.1.26). Catalysed by beta-fructofuranosidase: Sucrose-6-phosphate hydrolase (Sucrase.
D-Gal alpha 1->6D-Gal alpha 1->6D-Glucose => Melibiose + D-Galactose. D-Gal alpha 1->6D-Gal alpha 1->6D-Glucose + H2O <=> D-Galactose + Melibiose (R05549, EC 3.2.1.22). Catalysed by alpha-galactosidase: A7A1_1646; alpha-galactosidase: A7A1_2768.
D-Glucose 1-phosphate <=> UDP-glucose. UTP + D-Glucose 1-phosphate <=> Diphosphate + UDP-glucose (R00289, EC 2.7.7.9). Catalysed by UTP--glucose-1-phosphate uridylyltransferase: A7A1_0706, A7A1_1154, A7A1_2149.
D-Glucose 1-phosphate <=> alpha-D-Glucose 6-phosphate (R00959, EC 5.4.2.2). Catalysed by phosphoglucomutase: A7A1_3796.
3-beta-D-Galactosyl-sn-glycerol <=> Glycerol + D-Galactose. 3-beta-D-Galactosyl-sn-glycerol + H2O <=> D-Galactose + Glycerol (R01104, EC 3.2.1.22). Catalysed by alpha-galactosidase: A7A1_1646; alpha-galactosidase: A7A1_2768.
Epimelibiose <=> D-Mannose + D-Galactose. Epimelibiose + H2O <=> D-Mannose + D-Galactose (R01329, EC 3.2.1.22). Catalysed by alpha-galactosidase: A7A1_1646; alpha-galactosidase: A7A1_2768.
Melibiitol <=> D-Sorbitol + D-Galactose. Melibiitol + H2O <=> D-Sorbitol + D-Galactose (R02926, EC 3.2.1.22). Catalysed by alpha-galactosidase: A7A1_1646; alpha-galactosidase: A7A1_2768.

This pathway is Galactose metabolism - Bacillus subtilis subsp. subtilis BSP1.
KEGG pathway bsl00052
Class: Metabolism > Carbohydrate metabolism

Modules complete in this genome
Galactose degradation, Leloir pathway, galactose => alpha-D-glucose-1P (M00632)
UDP-Gal biosynthesis, Gal => UDP-Gal (M00554)
